Path2Models BMID000000141355: Arachidonic acid metabolism
Organism: Helicobacter mustelae (strain ATCC 43772 / LMG 18044 / NCTC 12198 / 12198)
1 reaction and 2 genes.
The model assigns no subsystems; reactions are grouped by the KEGG pathway of their KEGG reaction, so a group may be only a fragment of its pathway. Arrows are two-way because the pipeline did not curate directions.

1. (5-Glutamyl)-peptide:amino-acid 5-glutamyltransferase, EC 2.3.2.2
   H(+) + an L-amino acid + leukotriene C4 ⇌ 5-L-glutamyl amino acid + leukotriene D4  (intracellular)
   Genes: HMU08020 or MetaCyc_GJBK_828_MONOMER

Genes: HMU08020, MetaCyc_GJBK_828_MONOMER